One subsystem of AGORA2 Clostridium hathewayi DSM 13479, a genome-scale metabolic model of Clostridium hathewayi DSM 13479, version 2.01: 12 reactions and 15 genes.

1. Oxaloacetate synthase, reversible, EC 2.3.3.1, 2.3.3.3, 4.1.3.7
   Citrate + Coenzyme A + proton <-> Acetyl-CoA + Water + Oxaloacetate  (cytosol)
   Genes: (g.26553.CDS.4432 or g.26553.CDS.2839) or g.26553.CDS.3500

2. ITP oxaloacetate carboxy lyase adding ITP phosphoenolpyruvate forming, irreversible
   ITP(3-) + Oxaloacetate -> Carbon dioxide + IDP(3-) + Phosphoenolpyruvate  (cytosol)
   Genes: g.26553.CDS.5585

3. phosphoenolpyruvate carboxykinase, EC 4.1.1.49
   ATP + Oxaloacetate <-> ADP + Carbon dioxide + Phosphoenolpyruvate  (cytosol)
   Genes: g.26553.CDS.3315

4. 2-oxoglutarate synthase (rev), EC 1.2.7.3
   Carbon dioxide + Reduced ferredoxin + Succinyl-CoA <-> 2-Oxoglutarate + Coenzyme A + Oxidized ferredoxin + proton  (cytosol)
   Genes: g.26553.CDS.3055 or g.26553.CDS.3801 or g.26553.CDS.3637 or g.26553.CDS.3908

5. succinate dehyrdogenase, EC 1.3.99.1
   Flavin adenine dinucleotide reduced + Ubiquinone-8 <-> Flavin adenine dinucleotide oxidized + Ubiquinol-8  (cytosol)
   Genes: g.26553.CDS.5178 and unknown gene

6. fumarate reductase, EC 1.3.99.1
   Fumarate + Menaquinol 8 -> Menaquinone 8 + Succinate  (cytosol)
   Genes: g.26553.CDS.5178 or (unknown gene and g.26553.CDS.1574 and unknown genes or (g.26553.CDS.5178 and unknown gene)

7. succinate dehydrogenase, EC 1.3.5.2
   Flavin adenine dinucleotide oxidized + Succinate <-> Flavin adenine dinucleotide reduced + Fumarate  (cytosol)
   Genes: (g.26553.CDS.5178 and unknown genes or g.26553.CDS.1574

8. fumarate reductase, EC 1.3.99.1
   2-Demethylmenaquinol 8 + Fumarate -> 2-Demethylmenaquinone 8 + Succinate  (cytosol)
   Genes: g.26553.CDS.5178 or unknown genes and g.26553.CDS.1574 and unknown genes and g.26553.CDS.5178)

9. succinate dehydrogenase (irreversible), EC 1.3.5.2
   Ubiquinone-8 + Succinate -> Fumarate + Ubiquinol-8  (cytosol)
   Genes: g.26553.CDS.5178 or (g.26553.CDS.1574 and unknown genes and g.26553.CDS.5178)

10. fumarate reductase, EC 1.3.99.1
   Fumarate + Ubiquinol-8 -> Ubiquinone-8 + Succinate  (cytosol)

11. Fumarase, EC 4.2.1.2
   Fumarate + Water <-> L-malate  (cytosol)
   Genes: g.26553.CDS.3120 or g.26553.CDS.1243 or g.26553.CDS.1833

12. malic enzyme (NAD), EC 1.1.1.38
   L-malate + Nicotinamide adenine dinucleotide -> Carbon dioxide + Nicotinamide adenine dinucleotide - reduced + Pyruvate  (cytosol)
   Genes: g.26553.CDS.4267

Subsystem: Citric acid cycle